1502.338 (emmamglass/PATHGENN): One carbon pool by folate
Organism: Clostridium perfringens
16 reactions and 12 genes.
The model file names no subsystems; reactions are grouped by the subsystem or pathway that their identifiers have in BiGG, VMH, KEGG or MetaCyc, so a group may be only a fragment of its pathway.
Identifiers like ttr:Tter_0694 are KEGG genes, often of other species, which seem to stand in for this genome's matching genes.

reaction | equation | compartment | EC | gene rule | PMID
rxn02283_c: 5-Formyltetrahydrofolate:L-glutamate N-formiminotransferase | 5-Formyltetrahydrofolate + L-Glutamate -> N-Formyl-L-glutamate + H+ + Tetrahydrofolate | cytosol | 2.1.2.5 | ttr:Tter_0694 | -
rxn12649_c: 5,6,7,8-Tetrahydrofolate:Nadp+ Oxidoreductase | Folate + 2 NADPH + 2 H+ <-> Tetrahydrofolate + 2 NADP | cytosol | 1.5.1.3 | cpe:CPE0044 | -
rxn30104_c: 5,6,7,8-tetrahydrofolate:NADP+ oxidoreductase | NADP + Tetrahydrofolate <-> NADPH + H+ + Dihydrofolate | cytosol | 1.5.1.3 | cpe:CPE0044 | -
rxn01601_c: Dihydrofolate:NAD+ oxidoreductase | Dihydrofolate + NAD <-> NADH + H+ + Folate | cytosol | 1.5.1.3 | cpe:CPE0044 | -
rxn14120_c: 5,6,7,8-Tetrahydrofolate:NAD+ oxidoreductase | 2 NAD + Tetrahydrofolate <-> 2 NADH + 2 H+ + Folate | cytosol | 1.5.1.3 | cpe:CPE0044 | -
rxn01602_c: Dihydrofolate:NADP+ oxidoreductase | NADP + Dihydrofolate <-> NADPH + H+ + Folate | cytosol | 1.5.1.3 | cpe:CPE0044 | -
rxn32434_c: 5,6,7,8-Tetrahydrofolate:NAD+ oxidoreductase | NADH + H+ + Dihydrofolate <-> NAD + Tetrahydrofolate | cytosol | 1.5.1.3 | cpe:CPE0044 | -
rxn30128_c: 10-Formyltetrahydrofolate:L-methionyl-tRNA N-formyltransferase | 10-Formyltetrahydrofolate + L-Methionyl-tRNA <-> N-Formylmethionyl-tRNA + H+ + Tetrahydrofolate | cytosol | 2.1.2.9 | ean:Eab7_1776 or cpr:CPR_1714 or srb:P148_SR1C001G0826 or cpf:CPF_1005 or tmr:Tmar_0918 | -
rxn35343_c: N2-Formyl-N1-(5-phospho-D-ribosyl)glycinamide formyltransferase | N-Formyl-GAR + 2 H+ + Tetrahydrofolate <-> H2O + 5-10-Methenyltetrahydrofolate + GAR | cytosol | 2.1.2.2 | cpf:CPF_0676 | -
rxn35246_c: Methenyltetrahydrofolate Cyclohydrolase | H+ + 10-Formyltetrahydrofolate <-> 5-10-Methenyltetrahydrofolate + H2O | cytosol | 3.5.4.9 | cpe:CPE1823 | -
rxn32777_c: Methylenetetrahydrofolate Dehydrogenase (Nadp+) | NADPH + 5-10-Methenyltetrahydrofolate <-> 5-10-Methylenetetrahydrofolate + NADP | cytosol | 1.5.1.5 | cpe:CPE1823 | -
rxn35346_c: 5-Methyltetrahydrofolate:Nad+ Oxidoreductase | NADH + H+ + 5-10-Methylenetetrahydrofolate <-> 5-Methyltetrahydrofolate + NAD | cytosol | 1.5.1.20 | bbar:RHAL1_02630 | -
rxn31870_c: 5,10-methylenetetrahydrofolate reductase (FADH)-(NADP) | NADPH + H+ + 5-10-Methylenetetrahydrofolate <-> NADP + 5-Methyltetrahydrofolate | cytosol | 1.5.1.20 | bbar:RHAL1_02630 | -
rxn01654_c: 5-Formiminotetrahydrofolate ammonia-lyase (cyclizing) | 5-Formiminotetrahydrofolate + 2 H+ <-> NH3 + 5-10-Methenyltetrahydrofolate | cytosol | 4.3.1.4 | ttr:Tter_0694 | -
rxn31923_c: Formate--Tetrahydrofolate Ligase | ATP + Formate + Tetrahydrofolate <-> ADP + Phosphate + 10-Formyltetrahydrofolate | cytosol | 6.3.4.3 | cpe:CPE2469 | -
rxn32228_c: 5-Formyltetrahydrofolate Cyclo-Ligase | ATP + 5-Formyltetrahydrofolate -> ADP + Phosphate + 5-10-Methenyltetrahydrofolate | cytosol | 6.3.3.2 | cpr:CPR_2319 | -

Genes: cpe:CPE0044, ean:Eab7_1776, cpr:CPR_1714, srb:P148_SR1C001G0826, cpf:CPF_1005, tmr:Tmar_0918, cpe:CPE1823, bbar:RHAL1_02630, ttr:Tter_0694, cpf:CPF_0676, cpe:CPE2469, cpr:CPR_2319